Glutathione metabolism in Ligilactobacillus agilis
Subsystem of Lactobacillus agilis strain UMNLA7 (Tjmoutinho/Lactobacillus), a genome-scale metabolic model of Ligilactobacillus agilis. It holds 4 reactions and 4 genes.
The model file names no subsystems; reactions are grouped by the subsystem or pathway that their identifiers have in BiGG, VMH, KEGG or MetaCyc, so a group may be only a fragment of its pathway.

- H2O + Cys-Gly <-> Glycine + L-Cysteine in the cytosol. L-cysteinylglycine dipeptidase (EC 3.4.11.1, 3.4.11.2, 3.4.11.23), encoded by 1601_._6_._peg_._1100 or 1601_._6_._peg_._1191.
- ATP + L-Glutamate + L-Cysteine -> ADP + Phosphate + H+ + gamma-Glutamylcysteine in the cytosol. L-Glutamate:L-cysteine gamma-ligase (ADP-forming) (EC 6.3.2.2), encoded by 1601_._6_._peg_._889.
- L-Glutamate + Cys-Gly -> H2O + GSH in the cytosol. glutathione gamma-glutamylaminopeptidase (EC 2.3.2.2, 3.4.19.13), no gene assigned.
- 2 GSH + H2S2O3 <-> H+ + Sulfite + Oxidized glutathione + H2S in the cytosol. Thiosulfate:thiol sulfurtransferase (EC 2.8.1.3), encoded by 1601_._6_._peg_._611.

Genes: 1601_._6_._peg_._889, 1601_._6_._peg_._1100, 1601_._6_._peg_._1191, 1601_._6_._peg_._611